Cardiolipin Biosynthesis CL(a-13:0/i-13:0/a-15:0/24:0) (PW386711)

Organism: Homo sapiens
Category: Metabolic

Summary:
Cardiolipin (CL) is an important component of the inner mitochondrial membrane where it constitutes about 20% of the total lipid composition. It is essential for the optimal function of numerous enzymes that are involved in mitochondrial energy metabolism (Wikipedia). Cardiolipin biosynthesis occurs mainly in the mitochondria, but there also exists an alternative synthesis route for CDP-diacylglycerol that takes place in the endoplasmic reticulum. This second route may supplement this pathway. All membrane-localized enzymes are coloured dark green in the image. First, dihydroxyacetone phosphate (or glycerone phosphate) from glycolysis is used by the cytosolic enzyme glycerol-3-phosphate dehydrogenase [NAD(+)] to synthesize sn-glycerol 3-phosphate. Second, the mitochondrial outer membrane enzyme glycerol-3-phosphate acyltransferase esterifies an acyl-group to the sn-1 position of sn-glycerol 3-phosphate to form 1-acyl-sn-glycerol 3-phosphate (lysophosphatidic acid or LPA). Third, the enzyme 1-acyl-sn-glycerol-3-phosphate acyltransferase converts LPA into phosphatidic acid (PA or 1,2-diacyl-sn-glycerol 3-phosphate) by esterifying an acyl-group to the sn-2 position of the glycerol backbone. PA is then transferred to the inner mitochondrial membrane to continue cardiolipin synthesis. Fourth, magnesium-dependent phosphatidate cytidylyltransferase catalyzes the conversion of PA into CDP-diacylglycerol. Fifth, CDP-diacylglycerol--glycerol-3-phosphate 3-phosphatidyltransferase synthesizes phosphatidylglycerophosphate (PGP). Sixth, phosphatidylglycerophosphatase and protein-tyrosine phosphatase dephosphorylates PGP to form phosphatidylglycerol (PG). Last, cardiolipin synthase catalyzes the synthesis of cardiolipin by transferring a phosphatidyl group from a second CDP-diacylglycerol to PG. It requires a divalent metal cation cofactor.

Proteins:
Glycerol-3-phosphate dehydrogenase [NAD(+)], cytoplasmic (GPD1, P21695); 1-Acyl-sn-glycerol-3-phosphate acyltransferase epsilon (AGPAT5, Q9NUQ2); Phosphatidate cytidylyltransferase 2 (CDS2, O95674); CDP-diacylglycerol--glycerol-3-phosphate 3-phosphatidyltransferase, mitochondrial (PGS1, Q32NB8); Phosphatidylglycerophosphatase and protein-tyrosine phosphatase 1 (PTPMT1, Q8WUK0); Cardiolipin synthase (CRLS1, Q9UJA2); Glycerol-3-phosphate acyltransferase

Genes in the diagram:
GPAM

Metabolites:
Anteisotridecanoyl-CoA; CDP-DG(a-13:0/i-13:0); Coenzyme A; Cytidine monophosphate; Cytidine triphosphate; Dihydroxyacetone phosphate; Glycerol 3-phosphate; Hydrogen Ion; Isotridecanoyl-CoA; LysoPA(a-13:0/0:0); NAD; NADH; PA(a-13:0/i-13:0); PG(16:0/16:0); PGP(a-13:0/i-13:0); Phosphate; Pyrophosphate; Water

Reactions among these elements:
1. Dihydroxyacetone phosphate + NADH => Glycerol 3-phosphate + NAD; enzyme: Glycerol-3-phosphate dehydrogenase [NAD(+)], cytoplasmic (GPD1)
2. Anteisotridecanoyl-CoA + Glycerol 3-phosphate => Coenzyme A + LysoPA(a-13:0/0:0); enzyme: Glycerol-3-phosphate acyltransferase (GPAM)
3. LysoPA(a-13:0/0:0) + Isotridecanoyl-CoA => PA(a-13:0/i-13:0) + Coenzyme A; enzyme: 1-Acyl-sn-glycerol-3-phosphate acyltransferase epsilon (AGPAT5)
4. Cytidine triphosphate + PA(a-13:0/i-13:0) => Pyrophosphate + CDP-DG(a-13:0/i-13:0); enzyme: Phosphatidate cytidylyltransferase 2 (CDS2)
5. CDP-DG(a-13:0/i-13:0) + Glycerol 3-phosphate => PGP(a-13:0/i-13:0) + Cytidine monophosphate; enzyme: CDP-diacylglycerol--glycerol-3-phosphate 3-phosphatidyltransferase, mitochondrial (PGS1)

References:
PMID 16678169, PMID 21173190, PMID 22409430, PMID 16460752